AGORA2 Lactobacillus paracasei LPC 37: Plant polysaccharide degradation
Organism: Lactobacillus paracasei LPC 37
9 reactions and 20 genes.
Reactions are grouped by the subsystem they have in other AGORA2 strains.

- Apigenin 7-O-beta-D-glucoside + UDP-apiose <-> Apigenin 7-O-[beta-D-apiosyl-(1->2)-beta-D-glucoside] + H+ + UDP in the cytoplasm. UDP-apiose:apigenin 7-O-beta-D-glucoside 2-O-beta-D-apiofuranosyltransferase, encoded by LCALPC37_RS03820.
- H2O + Melibiose -> D-Galactose + D-glucose in the cytoplasm. a-galactosidase (melibiose) (EC 3.2.1.22), encoded by WP_003590320.1 or LCALPC37_RS0114310 or WP_003607252.1 or LCALPC37_RS09190 or LCALPC37_RS06055 or LCALPC37_RS0114430 or LCALPC37_RS0114335 or LCALPC37_RS0114810.
- H2O + Stachyose <-> D-Galactose + Raffinose in the cytoplasm. a-galactosidase (stachyose) (EC 3.2.1.22), encoded by LCALPC37_RS09190 or WP_003607252.1 or LCALPC37_RS0114310 or WP_003590320.1 or LCALPC37_RS0114335 or LCALPC37_RS06055 or LCALPC37_RS0114430 or LCALPC37_RS0114810.
- H2O + Raffinose -> D-Galactose + Sucrose in the cytoplasm. Raffinose galactohydrolase (EC 3.2.1.22), encoded by LCALPC37_RS09190 or LCALPC37_RS0114310 or WP_003607252.1 or WP_003590320.1 or LCALPC37_RS0114335 or LCALPC37_RS06055 or LCALPC37_RS0114430 or LCALPC37_RS0114810.
- H2O + Sucrose -> D-Fructose + D-glucose in the cytoplasm. sucrose hydrolyzing enzyme (EC 3.2.1.26), encoded by LCALPC37_RS04825 or LCALPC37_RS04875 or WP_003589130.1 or LCALPC37_RS04920 or LCALPC37_RS00090 or WP_003589110.1 or WP_003591110.1 or WP_003581420.1 or LCALPC37_RS04160.
- 2 H2O + Kestose (2 fru, 1 glc inulin-type fructo-oligosaccharide) -> 2 D-Fructose + D-glucose in the extracellular. Beta-2-1 fructan degradation, extracellular (EC 3.2.1.65), no gene assigned.
- 4 H2O + Kestopentaose (4 fru, 1 glc inulin-type fructo-oligosaccharide) -> 4 D-Fructose + D-glucose in the extracellular. Beta-2-1 fructan degradation, extracellular (EC 3.2.1.65), no gene assigned.
- 3 H2O + Kestotetraose (3 fru, 1 glc inulin-type fructo-oligosaccharide) -> 3 D-Fructose + D-glucose in the extracellular. Beta-2-1 fructan degradation, extracellular (EC 3.2.1.65), no gene assigned.
- Benzaldehyde cyanohydrin + Vicianose <-> H2O + (R)-Vicianin in the cytoplasm. Vicianin hydrolase, encoded by LCALPC37_RS07265 or WP_003577450.1.